Lipopolysaccharide biosynthesis in Megasphaera elsdenii DSM 20460
Subsystem of AGORA 1.03 Megasphaera elsdenii DSM 20460, a genome-scale metabolic model of Megasphaera elsdenii DSM 20460. It holds 30 reactions and 18 genes.

1. 3-deoxy-D-manno-octulosonic-acid 8-phosphate synthease, reversible
   D-Arabinose 5-phosphate + Water + Phosphoenolpyruvate <=> 3-Deoxy-D-manno-octulosonate 8-phosphate + hydrogenphosphate  (cytosol)
   Genes: g.28311.CDS.861

2. 3-deoxy-manno-octulosonate-8-phosphatase, EC 3.1.3.45
   Water + 3-Deoxy-D-manno-octulosonate 8-phosphate => 3-Deoxy-D-manno-2-octulosonate + hydrogenphosphate  (cytosol)
   Genes: g.28311.CDS.417

3. 3-deoxy-manno-octulosonate cytidylyltransferase, EC 2.7.7.38
   CTP + 3-Deoxy-D-manno-2-octulosonate => CMP-3-deoxy-D-manno-octulosonate + Diphosphate  (cytosol)
   Genes: g.28311.CDS.487

4. 3-deoxy-D-manno-octulosonic acid transferase
   CMP-3-deoxy-D-manno-octulosonate + KDO-lipid IV(A) <=> CMP + proton + KDO(2)-lipid IV(A)  (cytosol)
   Genes: g.28311.CDS.178

5. Endotoxin Synthesis (lauroyl transferase), EC 2.3.1.241
   Dodecanoyl-ACP (n-C12:0ACP) + KDO(2)-lipid IV(A) => acyl carrier protein + KDO(2)-lipid IV(A) with laurate  (cytosol)
   Genes: g.28311.CDS.1307 or g.28311.CDS.857

6. Endotoxin Synthesis (myristoyl transferase), EC 2.3.1.243
   KDO(2)-lipid IV(A) with laurate + Myristoyl-ACP (n-C14:0ACP) => acyl carrier protein + KDO(2)-lipid (A)  (cytosol)

7. heptosyltransferase I (LPS core synthesis), EC 2.4
   ADP-L-glycero-D-manno-heptose + KDO(2)-lipid (A) => ADP + proton + heptosyl-kdo2-lipidA  (cytosol)
   Genes: g.28311.CDS.1186

8. heptosyltransferase II (LPS core synthesis), EC 2
   ADP-L-glycero-D-manno-heptose + heptosyl-kdo2-lipidA => ADP + proton + heptosyl-heptosyl-kdo2-lipidA  (cytosol)
   Genes: g.28311.CDS.1554

9. LPS heptose kinase I (LPS core synthesis)
   ATP + heptosyl-heptosyl-kdo2-lipidA => ADP + proton + phospho-heptosyl-heptosyl-kdo2-lipidA  (cytosol)

10. heptosyltransferase III (LPS core synthesis)
   ADP-L-glycero-D-manno-heptose + phospho-heptosyl-heptosyl-kdo2-lipidA => ADP + proton + heptosyl-phospho-heptosyl-heptosyl-kdo2-lipidA  (cytosol)

11. LPS heptose kinase II (LPS core synthesis)
   ATP + heptosyl-phospho-heptosyl-heptosyl-kdo2-lipidA => ADP + proton + phospho-heptosyl-phospho-heptosyl-heptosyl-kdo2-lipidA  (cytosol)

12. 3-deoxy-D-manno-octulosonic acid transferase III (LPS core biosynthesis)
   CMP-3-deoxy-D-manno-octulosonate + phospho-heptosyl-phospho-heptosyl-heptosyl-kdo2-lipidA => CMP + proton + kdo-phospho-heptosyl-phospho-heptosyl-heptosyl-kdo2-lipidA  (cytosol)

13. rhamnosyltransferase I (LPS core biosynthesis)
   dTDP-L-rhamnose + kdo-phospho-heptosyl-phospho-heptosyl-heptosyl-kdo2-lipidA => dTDP + proton + inner core oligosaccharide lipid A (E coli)  (cytosol)

14. glucosyltransferase I (LPS core synthesis)
   inner core oligosaccharide lipid A (E coli) + UDPglucose => glucosyl-inner core oligosaccharide lipid A + proton + UDP  (cytosol)

15. galactosyltransferase I (LPS core synthesis)
   glucosyl-inner core oligosaccharide lipid A + UDPglucose => galactosyl-glucosyl-inner core oligosaccharide lipid A + proton + UDP  (cytosol)

16. glucosyltransferase II (LPS core synthesis)
   galactosyl-glucosyl-inner core oligosaccharide lipid A + UDPglucose => glucosyl-galactosyl-glucosyl-inner core oligosaccharide lipid A + proton + UDP  (cytosol)

17. glucosyltransferase III (LPS core synthesis)
   glucosyl-galactosyl-glucosyl-inner core oligosaccharide lipid A + UDPglucose => glucosyl-glucosyl-galactosyl-glucosyl-inner core oligosaccharide lipid A + proton + UDP  (cytosol)
   Genes: g.28311.CDS.2001

18. heptosyltransferase IV (LPS core synthesis), EC 2.4.1.56
   ADP-L-glycero-D-manno-heptose + glucosyl-glucosyl-galactosyl-glucosyl-inner core oligosaccharide lipid A => ADP + core oligosaccharide lipid A + proton  (cytosol)

19. 3-deoxy-D-manno-octulosonic acid transferase, EC 2.4.99.12
   CMP-3-deoxy-D-manno-octulosonate + 2,3,23-Tetrakis(beta-hydroxymyristoyl)-D-glucosaminyl-1,6-beta-D-glucosamine 1,4-bisphosphate => CMP + proton + KDO-lipid IV(A)  (cytosol)
   Genes: g.28311.CDS.178

20. sedoheptulose 7-phosphate isomerase (reversible)
   Sedoheptulose 7-phosphate <=> D-Glycero-D-manno-heptose 7-phosphate  (cytosol)
   Genes: g.28311.CDS.1196

21. D-glycero-D-manno-heptose 7-phosphate kinase
   ATP + D-Glycero-D-manno-heptose 7-phosphate => ADP + D-Glycero-D-manno-heptose 1,7-bisphosphate + proton  (cytosol)
   Genes: g.28311.CDS.1617

22. D-glycero-D-manno-heptose 1,7-bisphosphate phosphatase
   D-Glycero-D-manno-heptose 1,7-bisphosphate + Water => D-Glycero-D-manno-heptose 1-phosphate + hydrogenphosphate  (cytosol)
   Genes: g.28311.CDS.1299

23. D-glycero-D-manno-hepose 1-phosphate adenyltransferase, EC 2.7.7.70
   ATP + D-Glycero-D-manno-heptose 1-phosphate + proton => ADP-D-glycero-D-manno-heptose + Diphosphate  (cytosol)
   Genes: g.28311.CDS.1617

24. ADP-D-glycero-D-manno-heptose epimerase, EC 5.1.3.20
   ADP-D-glycero-D-manno-heptose => ADP-L-glycero-D-manno-heptose  (cytosol)
   Genes: g.28311.CDS.1447

25. dTDP-4-dehydrorhamnose reductase, reversible
   dTDP-4-dehydro-6-deoxy-L-mannose(2-) + proton + Nicotinamide adenine dinucleotide phosphate - reduced <=> dTDP-L-rhamnose + Nicotinamide adenine dinucleotide phosphate  (cytosol)
   Genes: g.28311.CDS.143

26. UDP-3-O-acetylglucosamine deacetylase, EC 3.5.1.108
   Water + UDP-3-O-(3-hydroxytetradecanoyl)-N-acetylglucosamine => acetate + UDP-3-O-(3-hydroxytetradecanoyl)-D-glucosamine  (cytosol)
   Genes: g.28311.CDS.446

27. UDP-3-O-(3-hydroxymyristoyl)glucosamine acyltransferase, EC 2.3.1.191
   (R)-3-Hydroxytetradecanoyl-[acyl-carrier protein] + UDP-3-O-(3-hydroxytetradecanoyl)-D-glucosamine => acyl carrier protein + proton + UDP-2,3-bis(3-hydroxytetradecanoyl)glucosamine  (cytosol)
   Genes: g.28311.CDS.1457

28. Lipid A disaccaride synthase, EC 2.4.1.182
   2,3-Bis(3-hydroxytetradecanoyl)-beta-D-glucosaminyl 1-phosphate + UDP-2,3-bis(3-hydroxytetradecanoyl)glucosamine => proton + Lipid A Disaccharide + UDP  (cytosol)
   Genes: g.28311.CDS.866

29. Tetraacyldisaccharide 4kinase, EC 2.7.1.130
   ATP + Lipid A Disaccharide => ADP + proton + 2,3,23-Tetrakis(beta-hydroxymyristoyl)-D-glucosaminyl-1,6-beta-D-glucosamine 1,4-bisphosphate  (cytosol)
   Genes: g.28311.CDS.160

30. UDP-sugar hydrolase, EC 3.6.1.54
   Water + UDP-2,3-bis(3-hydroxytetradecanoyl)glucosamine => 2 proton + 2,3-Bis(3-hydroxytetradecanoyl)-beta-D-glucosaminyl 1-phosphate + UMP  (cytosol)

Genes: g.28311.CDS.1447, g.28311.CDS.178, g.28311.CDS.1307, g.28311.CDS.857, g.28311.CDS.2001, g.28311.CDS.1617, g.28311.CDS.1299, g.28311.CDS.1186, g.28311.CDS.1554, g.28311.CDS.487, g.28311.CDS.417, g.28311.CDS.861, g.28311.CDS.866, g.28311.CDS.1196, g.28311.CDS.143, g.28311.CDS.160, g.28311.CDS.1457, g.28311.CDS.446